Sc_iND750 (zenenhm85/FBA): Pyridoxine Metabolism
Organism: Saccharomyces cerevisiae S288C
9 reactions and 2 genes.

1. O Phospho 4 hydroxy L threonine2 oxoglutarate aminotransferase, EC 2.6.1.52
   L Glutamate + 2 Oxo 3 hydroxy 4 phosphobutanoate ⇌ 2 Oxoglutarate + O Phospho 4 hydroxy L threonine  (cytosol)
   Genes: SER1 [YOR184W]

2. pyridoxine kinase, EC 2.7.1.35
   ATP + Pyridoxine → ADP + H + Pyridoxine 5 phosphate  (cytosol)

3. pyridoxine 5 phosphate oxidase, EC 1.4.3.5
   O2 + Pyridoxine 5 phosphate ⇌ Hydrogen peroxide + Pyridoxal 5 phosphate  (cytosol)
   Genes: PDX3 [YBR035C]

4. pyridoxine oxidase, EC 1.4.3.5
   O2 + Pyridoxine ⇌ Hydrogen peroxide + Pyridoxal  (cytosol)
   Genes: PDX3 [YBR035C]

5. pyridoxal kinase, EC 2.7.1.35
   ATP + Pyridoxal → ADP + H + Pyridoxal 5 phosphate  (cytosol)

6. pyridoxal oxidase, EC 1.4.3.5
   2 H2O + Ammonium + 0.5 O2 + Pyridoxal ⇌ 2 Hydrogen peroxide + Pyridoxamine  (cytosol)
   Genes: PDX3 [YBR035C]

7. pyridoxamine kinase, EC 2.7.1.35
   ATP + Pyridoxamine → ADP + H + Pyridoxamine 5 phosphate  (cytosol)

8. hypothetical enyme, EC 3.1.3.74
   H2O + Pyridoxamine 5 phosphate → Phosphate + Pyridoxamine  (cytosol)

9. pyridoxamine 5 phosphate oxidase, EC 1.4.3.5
   H2O + O2 + Pyridoxamine 5 phosphate → Hydrogen peroxide + Ammonium + Pyridoxal 5 phosphate  (cytosol)
   Genes: PDX3 [YBR035C]

Genes: SER1, PDX3